One subsystem of panmodel (Chrats-Melkonian/mi_cheese), a genome-scale metabolic model of an organism or community that the file does not name: 22 reactions and 27 genes.
The model file names no subsystems; reactions are grouped by the subsystem or pathway that their identifiers have in BiGG, VMH, KEGG or MetaCyc, so a group may be only a fragment of its pathway.

1. Aspartate carbamoyltransferase, EC 2.1.3.2
   L-Aspartate + Carbamoyl phosphate -> N-Carbamoyl-L-aspartate + H+ + Phosphate  (cytosol)
   Genes: OG1697

2. Dihydroorotase, EC 3.5.2.3
   (S)-Dihydroorotate + H2O <-> N-Carbamoyl-L-aspartate + H+  (cytosol)
   Genes: OG650

3. CTP synthase (glutamine), EC 6.3.4.2
   ATP C10H12N5O13P3 + L-Glutamine + H2O + UTP C9H11N2O15P3 -> ADP C10H12N5O10P2 + CTP C9H12N3O14P3 + L-Glutamate + 2 H+ + Phosphate  (cytosol)
   Genes: OG1670

4. Dihydoorotic acid dehydrogenase  irreversible, EC 1.3.99.11
   (S)-Dihydroorotate + O2 <-> Hydrogen peroxide + Orotate C5H3N2O4  (cytosol)
   Genes: OG1722 or (OG599 and OG832)

5. Orotate phosphoribosyltransferase, EC 2.4.2.10
   Orotidine 5'-phosphate + Diphosphate <-> Orotate C5H3N2O4 + 5-Phospho-alpha-D-ribose 1-diphosphate  (cytosol)
   Genes: OG1562

6. Glutamine phosphoribosyldiphosphate amidotransferase, EC 2.4.2.14
   L-Glutamine + H2O + 5-Phospho-alpha-D-ribose 1-diphosphate -> L-Glutamate + Diphosphate + 5-Phospho-beta-D-ribosylamine  (cytosol)
   Genes: OG604

7. Phosphoribosylglycinamide synthase, EC 6.3.4.13
   ATP C10H12N5O13P3 + Glycine + 5-Phospho-beta-D-ribosylamine -> ADP C10H12N5O10P2 + N1-(5-Phospho-D-ribosyl)glycinamide + H+ + Phosphate  (cytosol)
   Genes: OG593

8. Phosphoribosylglycinamide formyltransferase, EC 2.1.2.2
   10-Formyltetrahydrofolate + N1-(5-Phospho-D-ribosyl)glycinamide <-> N2-Formyl-N1-(5-phospho-D-ribosyl)glycinamide + H+ + 5,6,7,8-Tetrahydrofolate  (cytosol)
   Genes: OG601

9. Phosphoribosylaminoimidazolecarboxamide formyltransferase, EC 2.1.2.3
   10-Formyltetrahydrofolate + 5-Amino-1-(5-Phospho-D-ribosyl)imidazole-4-carboxamide <-> 5-Formamido-1-(5-phospho-D-ribosyl)imidazole-4-carboxamide + 5,6,7,8-Tetrahydrofolate  (cytosol)
   Genes: OG595

10. IMP cyclohydrolase, EC 2.1.2.3, 3.5.4.10
   H2O + IMP C10H11N4O8P <-> 5-Formamido-1-(5-phospho-D-ribosyl)imidazole-4-carboxamide  (cytosol)
   Genes: OG595

11. Orotidine-5'-phosphate decarboxylase, EC 4.1.1.23
   H+ + Orotidine 5'-phosphate -> CO2 + UMP C9H11N2O9P  (cytosol)
   Genes: OG1617

12. Phosphoribosylaminoimidazolesuccinocarboxamide synthase, EC 6.3.2.6
   5-amino-1-(5-phospho-D-ribosyl)imidazole-4-carboxylate + L-Aspartate + ATP C10H12N5O13P3 <-> (S)-2-[5-Amino-1-(5-phospho-D-ribosyl)imidazole-4-carboxamido]succinate + ADP C10H12N5O10P2 + H+ + Phosphate  (cytosol)
   Genes: OG607

13. Adenylosuccinate lyase, EC 4.3.2.2
   (S)-2-[5-Amino-1-(5-phospho-D-ribosyl)imidazole-4-carboxamido]succinate -> 5-Amino-1-(5-Phospho-D-ribosyl)imidazole-4-carboxamide + Fumarate  (cytosol)
   Genes: OG1260

14. YUMP synthetase
   Alpha-D-Ribose 5-phosphate + Uracil <-> H2O + Pseudouridine 5 phosphate C9H11N2O9P  (cytosol)
   Genes: OG1533 or OG463 or OG524 or OG718 or OG765 or OG884

15. Phosphoribosylaminoimidazole carboxylase, EC 6.3.4.18
   5-amino-1-(5-phospho-D-ribosyl)imidazole + ATP C10H12N5O13P3 + Bicarbonate -> 5-phosphoribosyl-5-carboxyaminoimidazole + ADP C10H12N5O10P2 + H+ + Phosphate  (cytosol)
   Genes: OG590

16. Phosphoribosylaminoimidazole carboxylase (mutase rxn), EC 5.4.99.18
   5-amino-1-(5-phospho-D-ribosyl)imidazole-4-carboxylate <-> 5-phosphoribosyl-5-carboxyaminoimidazole  (cytosol)
   Genes: OG591

17. Adenylsuccinate lyase, EC 4.3.2.2
   N6-(1,2-Dicarboxyethyl)-AMP -> AMP C10H12N5O7P + Fumarate  (cytosol)
   Genes: OG1260

18. Adenylosuccinate synthase, EC 6.3.4.4
   L-Aspartate + GTP C10H12N5O14P3 + IMP C10H11N4O8P -> N6-(1,2-Dicarboxyethyl)-AMP + GDP C10H12N5O11P2 + 2 H+ + Phosphate  (cytosol)
   Genes: OG1569

19. Guanylate kinase  GMPdATP, EC 2.7.4.8
   DATP C10H12N5O12P3 + GMP C10H12N5O8P <-> DADP C10H12N5O9P2 + GDP C10H12N5O11P2  (cytosol)
   Genes: OG1380

20. GMP reductase, EC 1.7.1.7
   GMP C10H12N5O8P + 2 H+ + Nicotinamide adenine dinucleotide phosphate - reduced -> IMP C10H11N4O8P + Nicotinamide adenine dinucleotide phosphate + Ammonium  (cytosol)
   Genes: OG1362

21. IMP dehydrogenase, EC 1.1.1.205
   H2O + IMP C10H11N4O8P + Nicotinamide adenine dinucleotide -> H+ + Nicotinamide adenine dinucleotide - reduced + Xanthosine 5'-phosphate  (cytosol)
   Genes: OG1744

22. GMP synthase, EC 6.3.5.2
   ATP C10H12N5O13P3 + L-Glutamine + H2O + Xanthosine 5'-phosphate -> AMP C10H12N5O7P + L-Glutamate + GMP C10H12N5O8P + 2 H+ + Diphosphate  (cytosol)
   Genes: OG1404

Genes: OG1260, OG1569, OG595, OG1697, OG1670, OG1722, OG599, OG832, OG650, OG601, OG1380, OG604, OG1362, OG1404, OG1744, OG1617, OG1562, OG593, OG607, OG1533, OG463, OG524, OG718, OG765, OG884, OG590, OG591

Subsystem: Purine and Pyrimidine Biosynthesis